Inositol phosphate metabolism in an organism or community that the file does not name
Subsystem of Model Exported from COBRA Toolbox (emilpaulitz/PCM), a genome-scale metabolic model of an organism or community that the file does not name. It holds 6 reactions and 2 genes.

reaction | equation | compartment | EC | gene rule | PMID
R01185: 1D-myo-inositol 1-phosphate phosphohydrolase | H2O, water + Inositol 1-phosphate -> Orthophosphate + 2 H+, proton + myo-Inositol | chloroplast | - | ATBla_1_1G37900 | -
R07279: ATP:1D-myo-inositol 3-phosphotransferase; | Adenosine 5-triphosphate + H+, proton + myo-Inositol -> Adenosine 5-diphosphate + 1D-myo-Inositol 3-phosphate | chloroplast | - | - | -
R01187: 1D-myo-inositol 3-phosphate phosphohydrolase | H2O, water + 1D-myo-Inositol 3-phosphate -> Orthophosphate + 2 H+, proton + myo-Inositol | chloroplast | - | ATBla_1_1G37900 | -
R01186: 1D-myo-inositol 4-phosphate phosphohydrolase | H2O, water + myo-Inositol 4-phosphate -> Orthophosphate + 2 H+, proton + myo-Inositol | chloroplast | - | ATBla_1_1G37900 | -
R01015: D-glyceraldehyde-3-phosphate aldose-ketose-isomerase | Glyceraldehyde 3-phosphate -> glycerone phosphate | chloroplast | 5.3.1.1 | ATBla_1_2G21180 | -
R01015_REV: D-glyceraldehyde-3-phosphate aldose-ketose-isomerase (reversible) | glycerone phosphate -> Glyceraldehyde 3-phosphate | chloroplast | 5.3.1.1 | ATBla_1_2G21180 | -

Genes: ATBla_1_2G21180, ATBla_1_1G37900